# Cardiolipin Biosynthesis CL(14:0/18:1(9Z)/18:1(9Z)/16:0) (SMP0298990)

Organism: Mus musculus
Category: Metabolite Pathway / Metabolic

## Summary
Cardiolipin (CL) is an important component of the inner mitochondrial membrane where it constitutes about 20% of the total lipid composition. It is essential for the optimal function of numerous enzymes that are involved in mitochondrial energy metabolism (Wikipedia). Cardiolipin biosynthesis occurs mainly in the mitochondria, but there also exists an alternative synthesis route for CDP-diacylglycerol that takes place in the endoplasmic reticulum. This second route may supplement this pathway. All membrane-localized enzymes are coloured dark green in the image. First, dihydroxyacetone phosphate (or glycerone phosphate) from glycolysis is used by the cytosolic enzyme glycerol-3-phosphate dehydrogenase [NAD(+)] to synthesize sn-glycerol 3-phosphate. Second, the mitochondrial outer membrane enzyme glycerol-3-phosphate acyltransferase esterifies an acyl-group to the sn-1 position of sn-glycerol 3-phosphate to form 1-acyl-sn-glycerol 3-phosphate (lysophosphatidic acid or LPA). Third, the enzyme 1-acyl-sn-glycerol-3-phosphate acyltransferase converts LPA into phosphatidic acid (PA or 1,2-diacyl-sn-glycerol 3-phosphate) by esterifying an acyl-group to the sn-2 position of the glycerol backbone. PA is then transferred to the inner mitochondrial membrane to continue cardiolipin synthesis. Fourth, magnesium-dependent phosphatidate cytidylyltransferase catalyzes the conversion of PA into CDP-diacylglycerol. Fifth, CDP-diacylglycerol--glycerol-3-phosphate 3-phosphatidyltransferase synthesizes phosphatidylglycerophosphate (PGP). Sixth, phosphatidylglycerophosphatase and protein-tyrosine phosphatase dephosphorylates PGP to form phosphatidylglycerol (PG). Last, cardiolipin synthase catalyzes the synthesis of cardiolipin by transferring a phosphatidyl group from a second CDP-diacylglycerol to PG. It requires a divalent metal cation cofactor.

## References
PMID 3027100, PMID 3755721, PMID 3015943, PMID 1721057, PMID 16682971, PMID 16141072